Lactobacillus senmaizukei DSM 21775 = NBRC 103853 (Tjmoutinho/Lactobacillus): Pentose phosphate pathway
Organism: Levilactobacillus senmaizukei DSM 21775 = NBRC 103853
14 reactions and 16 genes.
The model file names no subsystems; reactions are grouped by the subsystem or pathway that their identifiers have in BiGG, VMH, KEGG or MetaCyc, so a group may be only a fragment of its pathway.

1. ATP:D-ribose 5-phosphotransferase, EC 2.7.1.15
   ATP + D-Ribose ⇌ ADP + H+ + ribose-5-phosphate  (cytosol)
   Genes: 1423803_._4_._peg_._343

2. ATP:D-ribose-5-phosphate diphosphotransferase, EC 2.7.6.1
   ATP + ribose-5-phosphate ⇌ AMP + H+ + PRPP  (cytosol)
   Genes: 1423803_._4_._peg_._1931 or 1423803_._4_._peg_._339

3. Sedoheptulose-7-phosphate:D-glyceraldehyde-3-phosphate glycolaldehyde transferase, EC 2.2.1.1
   Glyceraldehyde3-phosphate + Sedoheptulose7-phosphate ⇌ ribose-5-phosphate + D-Xylulose5-phosphate  (cytosol)
   Genes: 1423803_._4_._peg_._344

4. D-Ribose 1,5-phosphomutase, EC 5.4.2.2, 5.4.2.7
   Ribose 1-phosphate ⇌ ribose-5-phosphate  (cytosol)
   Genes: 1423803_._4_._peg_._205 or 1423803_._4_._peg_._1016

5. D-Ribulose-5-phosphate 3-epimerase, EC 5.1.3.1
   D-Ribulose5-phosphate ⇌ D-Xylulose5-phosphate  (cytosol)
   Genes: 1423803_._4_._peg_._1474

6. D-Xylulose 5-phosphate D-glyceraldehyde-3-phosphate-lyase (adding phosphate; acetyl-phosphate-forming), EC 4.1.2.22, 4.1.2.9
   Phosphate + D-Xylulose5-phosphate → H2O + Glyceraldehyde3-phosphate + Acetylphosphate  (cytosol)
   Genes: 1423803_._4_._peg_._1262

7. sedoheptulose-7-phosphate:D-glyceraldehyde-3-phosphate glyceronetransferase, EC 2.2.1.2
   Glyceraldehyde3-phosphate + Sedoheptulose7-phosphate ⇌ D-fructose-6-phosphate + D-Erythrose4-phosphate  (cytosol)
   Genes: 1423803_._4_._peg_._1388

8. ATP:2-dehydro-3-deoxy-D-gluconate 6-phosphotransferase, EC 2.7.1.178, 2.7.1.45
   ATP + 2-keto-3-deoxygluconate ⇌ ADP + H+ + 2-Keto-3-deoxy-6-phosphogluconate  (cytosol)
   Genes: 1423803_._4_._peg_._233 or 1423803_._4_._peg_._64

9. 2-Deoxy-D-ribose 1-phosphate 1,5-phosphomutase, EC 5.4.2.7
   deoxyribose-1-phosphate ⇌ deoxyribose-5-phosphate  (cytosol)
   Genes: 1423803_._4_._peg_._205

10. Deoxyribokinase, EC 2.7.1.15
   ADP + H+ + deoxyribose-5-phosphate ⇌ ATP + Thyminose  (cytosol)
   Genes: 1423803_._4_._peg_._343

11. ATP:D-Gluconate 6-phosphotransferase, EC 2.7.1.12
   ATP + GLCN ⇌ ADP + H+ + 6-Phospho-D-gluconate  (cytosol)
   Genes: 1423803_._4_._peg_._525 or 1423803_._4_._peg_._525

12. 6-Phospho-D-gluconate:NADP+ 2-oxidoreductase (decarboxylating), EC 1.1.1.351, 1.1.1.44
   NADP + 6-Phospho-D-gluconate → NADPH + CO2 + D-Ribulose5-phosphate  (cytosol)
   Genes: 1423803_._4_._peg_._1303 or 1423803_._4_._peg_._526

13. beta-D-Glucose-6-phosphate:NADP+ 1-oxoreductase, EC 1.1.1.49
   NADP + beta-D-Glucose 6-phosphate ⇌ NADPH + H+ + 6-phospho-D-glucono-1-5-lactone  (cytosol)
   Genes: 1423803_._4_._peg_._1300

14. 6-Phospho-D-glucono-1,5-lactone lactonohydrolase, EC 3.1.1.31
   H2O + 6-phospho-D-glucono-1-5-lactone → H+ + 6-Phospho-D-gluconate  (cytosol)
   Genes: 1423803_._4_._peg_._18